Pathway: Biosynthesis of cofactors - Burkholderia mallei BMQ (part 1 of 2)
KEGG pathway bmaq01240
Organism: Burkholderia mallei BMQ (Prokaryotes > Bacteria > Betaproteobacteria > Burkholderia)
Projected from a reference pathway through KEGG orthologs, so not all of it need apply to this organism.
Class: Pathway map

Heme biosynthesis, plants and bacteria, glutamate => heme (module M00121, complete in this genome)
(1) L-Glutamate => L-Glutamyl-tRNA(Glu). tRNA(Glu) + L-Glutamate + ATP <=> L-Glutamyl-tRNA(Glu) + Diphosphate + AMP (R05578, EC 6.1.1.17). Catalysed by glutamyl-tRNA synthetase: gltX (DM76_227).
(2) L-Glutamyl-tRNA(Glu) => (S)-4-Amino-5-oxopentanoate. L-Glutamyl-tRNA(Glu) + NADPH + H+ <=> (S)-4-Amino-5-oxopentanoate + tRNA(Glu) + NADP+ (R04109, EC 1.2.1.70). Catalysed by glutamyl-tRNA reductase: hemA (DM76_4785).
(3) (S)-4-Amino-5-oxopentanoate => 5-Aminolevulinate. 5-Aminolevulinate <=> (S)-4-Amino-5-oxopentanoate (R02272, EC 5.4.3.8). Catalysed by glutamate-1-semialdehyde 2,1-aminomutase: hemL (DM76_2301), DM76_4524.
(4) 5-Aminolevulinate => Porphobilinogen. 2 5-Aminolevulinate <=> Porphobilinogen + 2 H2O (R00036, EC 4.2.1.24). Catalysed by porphobilinogen synthase: DM76_1304.
(5) Porphobilinogen => Hydroxymethylbilane. 4 Porphobilinogen + H2O <=> Hydroxymethylbilane + 4 Ammonia (R00084, EC 2.5.1.61). Catalysed by hydroxymethylbilane synthase: hemC (DM76_2150).
(6) Hydroxymethylbilane => Uroporphyrinogen III. Hydroxymethylbilane <=> Uroporphyrinogen III + H2O (R03165, EC 4.2.1.75). Catalysed by uroporphyrinogen III methyltransferase / synthase: DM76_2151.
(7) Uroporphyrinogen III => Coproporphyrinogen III. Uroporphyrinogen III <=> Coproporphyrinogen III + 4 CO2 (R03197, EC 4.1.1.37). Catalysed by uroporphyrinogen decarboxylase: hemE (DM76_971).
(8) Coproporphyrinogen III => Protoporphyrinogen IX. Coproporphyrinogen III + Oxygen <=> Protoporphyrinogen IX + 2 CO2 + 2 H2O (R03220, EC 1.3.3.3). Catalysed by coproporphyrinogen III oxidase: DM76_2537. Alternatively: Coproporphyrinogen III + 2 S-Adenosyl-L-methionine <=> Protoporphyrinogen IX + 2 CO2 + 2 L-Methionine + 2 5'-Deoxyadenosine (R06895, EC 1.3.98.3). Catalysed by oxygen-independent coproporphyrinogen III oxidase: hemN (DM76_1965), hemN (DM76_2277).
(9) Protoporphyrinogen IX => Protoporphyrin. Protoporphyrinogen IX + 3 Acceptor <=> Protoporphyrin + 3 Reduced acceptor (R12605, EC 1.3.99.-). Catalysed by protoporphyrinogen IX oxidase: DM76_624.
(10) Protoporphyrin => Heme. Protoporphyrin + Fe2+ <=> Heme + 2 H+ (R00310, EC 4.98.1.1). Catalysed by protoporphyrin/coproporphyrin ferrochelatase: hemH (DM76_1431).

Cobalamin biosynthesis, cobyrinate a,c-diamide => cobalamin (module M00122, complete in this genome)
(1) Cob(II)yrinate a,c diamide => Adenosyl cobyrinate a,c diamide. 2 ATP + 2 Cob(II)yrinate a,c diamide + [Reduced NADPH---hemoprotein reductase] <=> 2 Triphosphate + 2 Adenosyl cobyrinate a,c diamide + [Oxidized NADPH---hemoprotein reductase] (R12184, EC 2.5.1.17). Catalysed by cob(I)alamin adenosyltransferase: DM76_1347; cob(I)alamin adenosyltransferase: cobO (DM76_2966).
(2) Adenosyl cobyrinate a,c diamide => Adenosyl cobyrinate hexaamide. Adenosyl cobyrinate a,c diamide + 4 L-Glutamine + 4 ATP + 4 H2O <=> Adenosyl cobyrinate hexaamide + 4 L-Glutamate + 4 Orthophosphate + 4 ADP (R05225, EC 6.3.5.10). Catalysed by adenosylcobyric acid synthase: cobQ (DM76_2032).
(3) Adenosyl cobyrinate hexaamide => Adenosyl cobinamide. ATP + Adenosyl cobyrinate hexaamide + (R)-1-Aminopropan-2-ol <=> ADP + Orthophosphate + Adenosyl cobinamide (R07302, EC 6.3.1.10). Catalysed by cobalamin biosynthesis protein CobC: DM76_2029; adenosylcobinamide-phosphate synthase: DM76_1840, cobD (DM76_2030).
(4) Adenosyl cobinamide => Adenosyl cobinamide phosphate. Adenosyl cobinamide + ATP <=> Adenosyl cobinamide phosphate + ADP (R05221, EC 2.7.1.156). Catalysed by adenosylcobinamide kinase / adenosylcobinamide-phosphate guanylyltransferase: DM76_2031. Alternatively: Adenosyl cobinamide + GTP <=> Adenosyl cobinamide phosphate + GDP (R06558, EC 2.7.1.156). Catalysed by adenosylcobinamide kinase / adenosylcobinamide-phosphate guanylyltransferase: DM76_2031.
* Alternative to steps 3-4: Adenosyl cobyrinate hexaamide => Adenosyl cobinamide phosphate. Adenosyl cobyrinate hexaamide + D-1-Aminopropan-2-ol O-phosphate + ATP <=> Adenosyl cobinamide phosphate + ADP + Orthophosphate (R06529, EC 6.3.1.10). Catalysed by cobalamin biosynthesis protein CobC: DM76_2029; adenosylcobinamide-phosphate synthase: DM76_1840, cobD.
(5) Adenosyl cobinamide phosphate => Adenosine-GDP-cobinamide. Adenosyl cobinamide phosphate + GTP <=> Adenosine-GDP-cobinamide + Diphosphate (R05222, EC 2.7.7.62). Catalysed by adenosylcobinamide kinase / adenosylcobinamide-phosphate guanylyltransferase: DM76_2031.
(6) New starting compound: Dimethylbenzimidazole => N1-(5-Phospho-alpha-D-ribosyl)-5,6-dimethylbenzimidazole. Nicotinate D-ribonucleotide + Dimethylbenzimidazole <=> Nicotinate + N1-(5-Phospho-alpha-D-ribosyl)-5,6-dimethylbenzimidazole + H+ (R04148, EC 2.4.2.21). Catalysed by nicotinate-nucleotide--dimethylbenzimidazole phosphoribosyltransferase: cobT (DM76_2024).
(7) N1-(5-Phospho-alpha-D-ribosyl)-5,6-dimethylbenzimidazole => alpha-Ribazole. N1-(5-Phospho-alpha-D-ribosyl)-5,6-dimethylbenzimidazole + H2O <=> alpha-Ribazole + Orthophosphate (R04594, EC 3.1.3.73). Catalysed by alpha-ribazole phosphatase: cobC (DM76_2026).
(8) Adenosine-GDP-cobinamide + alpha-Ribazole => Cobamide coenzyme. Cobamide coenzyme + GMP <=> Adenosine-GDP-cobinamide + alpha-Ribazole (R05223, EC 2.7.8.26). Catalysed by adenosylcobinamide-GDP ribazoletransferase: DM76_2025.

Ubiquinone biosynthesis, prokaryotes, chorismate (+ polyprenyl-PP) => ubiquinol (module M00117, complete in this genome)
(1) Chorismate <=> 4-Hydroxybenzoate. 4-Hydroxybenzoate + Pyruvate <=> Chorismate (R01302, EC 4.1.3.40). Catalysed by chorismate lyase: DM76_2481, DM76_4055.
(2) 4-Hydroxybenzoate + all-trans-Polyprenyl diphosphate => 4-Hydroxy-3-polyprenylbenzoate. all-trans-Polyprenyl diphosphate + 4-Hydroxybenzoate <=> 4-Hydroxy-3-polyprenylbenzoate + Diphosphate (R05000, EC 2.5.1.39). Catalysed by 4-hydroxybenzoate polyprenyltransferase: ubiA (DM76_1368).
(3) 4-Hydroxy-3-polyprenylbenzoate => 2-Polyprenylphenol. 2-Polyprenylphenol + CO2 <=> 4-Hydroxy-3-polyprenylbenzoate (R04985, EC 4.1.1.98). Catalysed by 4-hydroxy-3-polyprenylbenzoate decarboxylase: ubiD (DM76_2293); flavin prenyltransferase: DM76_4781.
(4) 2-Polyprenylphenol => 2-Polyprenyl-6-hydroxyphenol. 2-Polyprenylphenol + NADPH + H+ + Oxygen <=> 2-Polyprenyl-6-hydroxyphenol + NADP+ + H2O (R08768, EC 1.14.13.240). Catalysed by 2-polyprenylphenol 6-hydroxylase: DM76_4802.
(5) 2-Polyprenyl-6-hydroxyphenol => 2-Polyprenyl-6-methoxyphenol. 2-Polyprenyl-6-hydroxyphenol + S-Adenosyl-L-methionine <=> 2-Polyprenyl-6-methoxyphenol + S-Adenosyl-L-homocysteine (R08769, EC 2.1.1.222). Catalysed by 2-polyprenyl-6-hydroxyphenyl methylase / 3-demethylubiquinone-9 3-methyltransferase: ubiG (DM76_1798).
(6) 2-Polyprenyl-6-methoxyphenol => 2-Methoxy-6-all-trans-polyprenyl-1,4-benzoquinol. 2-Polyprenyl-6-methoxyphenol + Oxygen <=> 2-Methoxy-6-all-trans-polyprenyl-1,4-benzoquinol + H2O (R12658, EC 1.14.13.-). Catalysed by 2-octaprenyl-6-methoxyphenol hydroxylase: DM76_1402.
(7) 2-Methoxy-6-all-trans-polyprenyl-1,4-benzoquinol => 5-Methoxy-2-methyl-3-(all-trans-polyprenyl)benzene-1,4-diol. S-Adenosyl-L-methionine + 2-Methoxy-6-all-trans-polyprenyl-1,4-benzoquinol <=> S-Adenosyl-L-homocysteine + 5-Methoxy-2-methyl-3-(all-trans-polyprenyl)benzene-1,4-diol (R09737, EC 2.1.1.201). Catalysed by demethylmenaquinone methyltransferase / 2-methoxy-6-polyprenyl-1,4-benzoquinol methylase: DM76_1568.
(8) 5-Methoxy-2-methyl-3-(all-trans-polyprenyl)benzene-1,4-diol => 3-Demethylubiquinol. 5-Methoxy-2-methyl-3-(all-trans-polyprenyl)benzene-1,4-diol + Reduced acceptor + Oxygen <=> 3-Demethylubiquinol + Acceptor + H2O (R12067, EC 1.14.99.60). Catalysed by 3-demethoxyubiquinol 3-hydroxylase: DM76_735.
(9) 3-Demethylubiquinol => Ubiquinol. S-Adenosyl-L-methionine + 3-Demethylubiquinol <=> S-Adenosyl-L-homocysteine + Ubiquinol (R12657, EC 2.1.1.64). Catalysed by 2-polyprenyl-6-hydroxyphenyl methylase / 3-demethylubiquinone-9 3-methyltransferase: ubiG.

Tetrahydrofolate biosynthesis, GTP => THF (module M00126, complete in this genome)
(1) GTP => Formamidopyrimidine nucleoside triphosphate. GTP + H2O <=> Formamidopyrimidine nucleoside triphosphate (R00428, EC 3.5.4.16). Catalysed by GTP cyclohydrolase IA: DM76_3523, DM76_3667, folE (DM76_4351); GTP cyclohydrolase IB: folE2 (DM76_4104).
(2) Formamidopyrimidine nucleoside triphosphate => 2,5-Diaminopyrimidine nucleoside triphosphate. Formamidopyrimidine nucleoside triphosphate + H2O <=> 2,5-Diaminopyrimidine nucleoside triphosphate + Formate (R05046, EC 3.5.4.16). Catalysed by GTP cyclohydrolase IA: DM76_3523, DM76_3667, folE; GTP cyclohydrolase IB: folE2.
(3) 2,5-Diaminopyrimidine nucleoside triphosphate <=> 2,5-Diamino-6-(5'-triphosphoryl-3',4'-trihydroxy-2'-oxopentyl)-amino-4-oxopyrimidine (R05048, EC 3.5.4.16). Catalysed by GTP cyclohydrolase IA: DM76_3523, DM76_3667, folE; GTP cyclohydrolase IB: folE2.
(4) 2,5-Diamino-6-(5'-triphosphoryl-3',4'-trihydroxy-2'-oxopentyl)-amino-4-oxopyrimidine => 7,8-Dihydroneopterin 3'-triphosphate. 7,8-Dihydroneopterin 3'-triphosphate + H2O <=> 2,5-Diamino-6-(5'-triphosphoryl-3',4'-trihydroxy-2'-oxopentyl)-amino-4-oxopyrimidine (R04639, EC 3.5.4.16). Catalysed by GTP cyclohydrolase IA: DM76_3523, DM76_3667, folE; GTP cyclohydrolase IB: folE2.
(5) 7,8-Dihydroneopterin 3'-triphosphate => Dihydroneopterin phosphate. 7,8-Dihydroneopterin 3'-triphosphate + H2O <=> Dihydroneopterin phosphate + Diphosphate (R04638, EC 3.6.1.67). Catalysed by dihydroneopterin triphosphate diphosphatase: DM76_1576.
(6) Dihydroneopterin phosphate => 7,8-Dihydroneopterin. Reaction R04621. No gene is listed for this step.
* Alternative to steps 5-6: 7,8-Dihydroneopterin 3'-triphosphate => 7,8-Dihydroneopterin. 7,8-Dihydroneopterin 3'-triphosphate + 3 H2O <=> 7,8-Dihydroneopterin + 3 Orthophosphate (R04620, EC 3.1.3.1). Catalysed by alkaline phosphatase: DM76_574, DM76_575.
(7) 7,8-Dihydroneopterin => 6-(Hydroxymethyl)-7,8-dihydropterin. 7,8-Dihydroneopterin <=> Glycolaldehyde + 6-(Hydroxymethyl)-7,8-dihydropterin (R03504, EC 4.1.2.25). Catalysed by 7,8-dihydroneopterin aldolase/epimerase/oxygenase: DM76_3406, DM76_558.
(8) 6-(Hydroxymethyl)-7,8-dihydropterin => 6-Hydroxymethyl-7,8-dihydropterin diphosphate. ATP + 6-(Hydroxymethyl)-7,8-dihydropterin <=> AMP + 6-Hydroxymethyl-7,8-dihydropterin diphosphate (R03503, EC 2.7.6.3). Catalysed by 2-amino-4-hydroxy-6-hydroxymethyldihydropteridine diphosphokinase: folK (DM76_1440).
(9) From the product of step 7: 6-(Hydroxymethyl)-7,8-dihydropterin => Dihydropteroate. 6-(Hydroxymethyl)-7,8-dihydropterin + 4-Aminobenzoate <=> Dihydropteroate + H2O (R03066, EC 2.5.1.15). Catalysed by dihydropteroate synthase: folP (DM76_2733).
(10) From the product of step 8: 6-Hydroxymethyl-7,8-dihydropterin diphosphate => Dihydropteroate. 6-Hydroxymethyl-7,8-dihydropterin diphosphate + 4-Aminobenzoate <=> Diphosphate + Dihydropteroate (R03067, EC 2.5.1.15). Catalysed by dihydropteroate synthase: folP.
(11) Dihydropteroate => Dihydrofolate. ATP + Dihydropteroate + L-Glutamate <=> ADP + Orthophosphate + Dihydrofolate (R02237, EC 6.3.2.12, 6.3.2.17). Catalysed by dihydrofolate synthase / folylpolyglutamate synthase: folC (DM76_3992).
(12) Dihydrofolate <=> Tetrahydrofolate. Tetrahydrofolate + NAD+ <=> Dihydrofolate + NADH + H+ (R00936, EC 1.5.1.3). Catalysed by dihydrofolate reductase: DM76_1850. Alternatively: Tetrahydrofolate + NADP+ <=> Dihydrofolate + NADPH + H+ (R00939, EC 1.5.1.3). Catalysed by dihydrofolate reductase: DM76_1850.

NAD biosynthesis, aspartate => quinolinate => NAD (module M00115, complete in this genome)
(1) L-Aspartate => Iminoaspartate. L-Aspartate + Oxygen <=> Iminoaspartate + Hydrogen peroxide (R00481, EC 1.4.3.16). Catalysed by L-aspartate oxidase: nadB (DM76_340). Alternatively: L-Aspartate + NAD+ <=> Iminoaspartate + NADH + H+ (R07410, EC 1.4.1.21). Catalysed by aspartate dehydrogenase: DM76_4893. Alternatively: L-Aspartate + NADP+ <=> Iminoaspartate + NADPH + H+ (R07407, EC 1.4.1.21). Catalysed by aspartate dehydrogenase: DM76_4893.
(2) Iminoaspartate => Quinolinate. Quinolinate + 2 H2O + Orthophosphate <=> Iminoaspartate + Glycerone phosphate (R04292, EC 2.5.1.72). Catalysed by quinolinate synthase: nadA (DM76_342).
(3) Quinolinate => Nicotinate D-ribonucleotide. Nicotinate D-ribonucleotide + Diphosphate + CO2 <=> Quinolinate + 5-Phospho-alpha-D-ribose 1-diphosphate (R03348, EC 2.4.2.19). Catalysed by nicotinate-nucleotide pyrophosphorylase (carboxylating): nadC (DM76_341).
(4) Nicotinate D-ribonucleotide => Deamino-NAD+. ATP + Nicotinate D-ribonucleotide <=> Diphosphate + Deamino-NAD+ (R03005, EC 2.7.7.18). Catalysed by nicotinate-nucleotide adenylyltransferase: DM76_2536.
(5) Deamino-NAD+ => NAD+. ATP + Deamino-NAD+ + Ammonia <=> AMP + Diphosphate + NAD+ (R00189, EC 6.3.1.5). Catalysed by NAD+ synthase: nadE (DM76_3632). Alternatively: ATP + Deamino-NAD+ + L-Glutamine + H2O <=> AMP + Diphosphate + NAD+ + L-Glutamate (R00257, EC 6.3.5.1). Catalysed by NAD+ synthase (glutamine-hydrolysing): nadE (DM76_2159).

Ubiquinone biosynthesis, O2-independent, prokaryotes, chorismate (+ polyprenyl-PP) => ubiquinol (module M00989, complete in this genome)
(1) Chorismate <=> 4-Hydroxybenzoate. Reaction R01302 (DM76_2481, DM76_4055), as in step 1 of module M00117.
(2) 4-Hydroxybenzoate + all-trans-Polyprenyl diphosphate => 4-Hydroxy-3-polyprenylbenzoate. Reaction R05000 (ubiA), as in step 2 of module M00117.
(3) 4-Hydroxy-3-polyprenylbenzoate => 2-Polyprenylphenol. Reaction R04985 (ubiD, DM76_4781), as in step 3 of module M00117.
(4) 2-Polyprenylphenol => 2-Polyprenyl-6-hydroxyphenol. 2-Polyprenylphenol + Prephenate + Acceptor <=> 2-Polyprenyl-6-hydroxyphenol + Phenylpyruvate + CO2 + Reduced acceptor (R13439, EC 1.97.1.15). Catalysed by 2-(all-trans-polyprenyl)phenol 6-hydroxylase (prephenate) UbiU: DM76_1969; 2-(all-trans-polyprenyl)phenol 6-hydroxylase (prephenate) UbiV: DM76_1970.
(5) 2-Polyprenyl-6-hydroxyphenol => 2-Polyprenyl-6-methoxyphenol. Reaction R08769 (ubiG), as in step 5 of module M00117.
(6) 2-Polyprenyl-6-methoxyphenol => 2-Methoxy-6-all-trans-polyprenyl-1,4-benzoquinol. 2-Polyprenyl-6-methoxyphenol + Prephenate + Acceptor <=> 2-Methoxy-6-all-trans-polyprenyl-1,4-benzoquinol + Phenylpyruvate + CO2 + Reduced acceptor (R13440, EC 1.97.1.15). Catalysed by 2-(all-trans-polyprenyl)phenol 6-hydroxylase (prephenate) UbiU: DM76_1969; 2-(all-trans-polyprenyl)phenol 6-hydroxylase (prephenate) UbiV: DM76_1970.
(7) 2-Methoxy-6-all-trans-polyprenyl-1,4-benzoquinol => 5-Methoxy-2-methyl-3-(all-trans-polyprenyl)benzene-1,4-diol. Reaction R09737 (DM76_1568), as in step 7 of module M00117.
(8) 5-Methoxy-2-methyl-3-(all-trans-polyprenyl)benzene-1,4-diol => 3-Demethylubiquinol. 5-Methoxy-2-methyl-3-(all-trans-polyprenyl)benzene-1,4-diol + Prephenate + Acceptor <=> 3-Demethylubiquinol + Phenylpyruvate + CO2 + Reduced acceptor (R13441, EC 1.97.1.15). Catalysed by 2-(all-trans-polyprenyl)phenol 6-hydroxylase (prephenate) UbiU: DM76_1969; 2-(all-trans-polyprenyl)phenol 6-hydroxylase (prephenate) UbiV: DM76_1970.
(9) 3-Demethylubiquinol => Ubiquinol. Reaction R12657 (ubiG), as in step 9 of module M00117.

Pyrimidine ribonucleotide biosynthesis, UMP => UDP/UTP,CDP/CTP (module M00052, complete in this genome)
(1) UMP <=> UDP. ATP + UMP <=> ADP + UDP (R00158, EC 2.7.4.22). Catalysed by uridylate kinase: pyrH (DM76_183).
(2) UDP <=> UTP. ATP + UDP <=> ADP + UTP (R00156, EC 2.7.4.6). Catalysed by nucleoside-diphosphate kinase: DM76_3178.
(3) UTP => CTP. ATP + UTP + Ammonia <=> ADP + Orthophosphate + CTP (R00571, EC 6.3.4.2). Catalysed by CTP synthase: pyrG (DM76_308). Alternatively: ATP + UTP + L-Glutamine + H2O <=> ADP + Orthophosphate + CTP + L-Glutamate (R00573, EC 6.3.4.2). Catalysed by CTP synthase: pyrG.
(4) CTP <=> CDP. ATP + CDP <=> ADP + CTP (R00570, EC 2.7.4.6). Catalysed by nucleoside-diphosphate kinase: DM76_3178.

Pantothenate biosynthesis, valine/L-aspartate => pantothenate (module M00119, complete in this genome)
(1) L-Valine <=> 3-Methyl-2-oxobutanoic acid. L-Valine + 2-Oxoglutarate <=> 3-Methyl-2-oxobutanoic acid + L-Glutamate (R01214, EC 2.6.1.42). Catalysed by branched-chain amino acid aminotransferase: ilvE (DM76_1665).
(2) 3-Methyl-2-oxobutanoic acid => 2-Dehydropantoate. 5,10-Methylenetetrahydrofolate + 3-Methyl-2-oxobutanoic acid + H2O <=> Tetrahydrofolate + 2-Dehydropantoate (R01226, EC 2.1.2.11). Catalysed by 3-methyl-2-oxobutanoate hydroxymethyltransferase: panB (DM76_1438).
(3) 2-Dehydropantoate => (R)-Pantoate. (R)-Pantoate + NADP+ <=> 2-Dehydropantoate + NADPH + H+ (R02472, EC 1.1.1.169). Catalysed by 2-dehydropantoate 2-reductase: DM76_1490, DM76_1719, DM76_81.
(4) New starting compound: L-Aspartate => beta-Alanine. L-Aspartate <=> beta-Alanine + CO2 (R00489, EC 4.1.1.11). Catalysed by aspartate 1-decarboxylase: panD (DM76_2035).
(5) (R)-Pantoate + beta-Alanine => Pantothenate. ATP + (R)-Pantoate + beta-Alanine <=> AMP + Diphosphate + Pantothenate (R02473, EC 6.3.2.1). Catalysed by pantoate--beta-alanine ligase: panC (DM76_2036).

Biotin biosynthesis, pimeloyl-ACP/CoA => biotin (module M00123, complete in this genome)
(1) Pimeloyl-[acyl-carrier protein] => 8-Amino-7-oxononanoate. Pimeloyl-[acyl-carrier protein] + L-Alanine <=> 8-Amino-7-oxononanoate + Acyl-carrier protein + CO2 (R10124, EC 2.3.1.47). Catalysed by 8-amino-7-oxononanoate synthase: DM76_1475, bioF (DM76_580).
(2) New starting compound: Pimeloyl-CoA => 8-Amino-7-oxononanoate. Pimeloyl-CoA + L-Alanine <=> 8-Amino-7-oxononanoate + CoA + CO2 (R03210, EC 2.3.1.47). Catalysed by 8-amino-7-oxononanoate synthase: DM76_1475, bioF.
(3) 8-Amino-7-oxononanoate => 7,8-Diaminononanoate. S-Adenosyl-L-methionine + 8-Amino-7-oxononanoate <=> S-Adenosyl-4-methylthio-2-oxobutanoate + 7,8-Diaminononanoate (R03231, EC 2.6.1.62). Catalysed by adenosylmethionine---8-amino-7-oxononanoate aminotransferase: bioA (DM76_581).
(4) 7,8-Diaminononanoate => Dethiobiotin. ATP + 7,8-Diaminononanoate + CO2 <=> ADP + Orthophosphate + Dethiobiotin (R03182, EC 6.3.3.3). Catalysed by dethiobiotin synthetase: bioD (DM76_579).
(5) Dethiobiotin => Biotin. Dethiobiotin + Sulfur donor + 2 S-Adenosyl-L-methionine + 2 e- + 2 H+ <=> Biotin + 2 L-Methionine + 2 5'-Deoxyadenosine (R01078, EC 2.8.1.6). Catalysed by biotin synthase: bioB (DM76_578).

Molybdenum cofactor biosynthesis, GTP => molybdenum cofactor (module M00880, complete in this genome)
(1) GTP => (8S)-3',8-Cyclo-7,8-dihydroguanosine 5'-triphosphate. GTP + S-Adenosyl-L-methionine + Reduced acceptor <=> (8S)-3',8-Cyclo-7,8-dihydroguanosine 5'-triphosphate + 5'-Deoxyadenosine + L-Methionine + Acceptor (R09394, EC 4.1.99.22). Catalysed by GTP 3',8-cyclase: moaA (DM76_1882), DM76_238.
(2) (8S)-3',8-Cyclo-7,8-dihydroguanosine 5'-triphosphate => Precursor Z. (8S)-3',8-Cyclo-7,8-dihydroguanosine 5'-triphosphate + H2O <=> Precursor Z + Diphosphate (R11372, EC 4.6.1.17). Catalysed by cyclic pyranopterin monophosphate synthase: moaC (DM76_1658).
(3) Precursor Z => Molybdopterin. Precursor Z + 2 Thiocarboxy-[sulfur-carrier protein] <=> Molybdopterin + 2 Sulfur-carrier protein (R09395, EC 2.8.1.12). Catalysed by molybdopterin synthase catalytic subunit: DM76_3206.
(4) Molybdopterin => Adenylated molybdopterin. ATP + Molybdopterin <=> Diphosphate + Adenylated molybdopterin (R09726, EC 2.7.7.75). Catalysed by molybdopterin adenylyltransferase: DM76_1845.
(5) Adenylated molybdopterin => Molybdoenzyme molybdenum cofactor. Adenylated molybdopterin + Molybdate <=> Molybdoenzyme molybdenum cofactor + AMP + H2O (R09735, EC 2.10.1.1). Catalysed by molybdopterin molybdotransferase: DM76_1880, DM76_3208.

Adenine ribonucleotide biosynthesis, IMP => ADP,ATP (module M00049, complete in this genome)
(1) IMP => N6-(1,2-Dicarboxyethyl)-AMP. GTP + IMP + L-Aspartate <=> GDP + Orthophosphate + N6-(1,2-Dicarboxyethyl)-AMP (R01135, EC 6.3.4.4). Catalysed by adenylosuccinate synthase: purA (DM76_3164).
(2) N6-(1,2-Dicarboxyethyl)-AMP => AMP. N6-(1,2-Dicarboxyethyl)-AMP <=> Fumarate + AMP (R01083, EC 4.3.2.2). Catalysed by adenylosuccinate lyase: purB (DM76_618).
(3) AMP => ADP. ATP + AMP <=> 2 ADP (R00127, EC 2.7.4.3). Catalysed by adenylate kinase: adk (DM76_365).
(4) ADP => ATP. ATP + NDP <=> ADP + Nucleoside triphosphate (R00331, EC 2.7.4.6). Catalysed by nucleoside-diphosphate kinase: DM76_3178.

Lipoic acid biosynthesis, plants and bacteria, octanoyl-ACP => dihydrolipoyl-E2/H (module M00881, complete in this genome)
(1) Octanoyl-[acp] => [Lipoyl-carrier protein E2]-N6-octanoyl-L-lysine. Octanoyl-[acp] + Lipoyl-carrier protein E2 <=> [Lipoyl-carrier protein E2]-N6-octanoyl-L-lysine + Acyl-carrier protein (R12427, EC 2.3.1.181). Catalysed by lipoyl(octanoyl) transferase: lipB (DM76_767).
(2) [Lipoyl-carrier protein E2]-N6-octanoyl-L-lysine => Enzyme N6-(dihydrolipoyl)lysine. [Lipoyl-carrier protein E2]-N6-octanoyl-L-lysine + [Fe-S] cluster scaffold protein carrying a [4Fe-4S]2+ cluster + 2 S-Adenosyl-L-methionine + 2 Reduced [2Fe-2S] ferredoxin + 8 H+ <=> Enzyme N6-(dihydrolipoyl)lysine + [Fe-S] cluster scaffold protein + 2 Hydrogen sulfide + 4 Fe2+ + 2 L-Methionine + 2 5'-Deoxyadenosine + 2 Oxidized [2Fe-2S] ferredoxin (R12423, EC 2.8.1.8). Catalysed by lipoyl synthase: lipA (DM76_768).
(3) From the substrate of step 1: Octanoyl-[acp] => [Glycine cleavage system H]-N6-octanoyl-L-lysine. Octanoyl-[acp] + Glycine cleavage system H <=> [Glycine cleavage system H]-N6-octanoyl-L-lysine + Acyl-carrier protein (R12428, EC 2.3.1.181). Catalysed by lipoyl(octanoyl) transferase: lipB.
(4) [Glycine cleavage system H]-N6-octanoyl-L-lysine => Dihydrolipoylprotein. [Glycine cleavage system H]-N6-octanoyl-L-lysine + [Fe-S] cluster scaffold protein carrying a [4Fe-4S]2+ cluster + 2 S-Adenosyl-L-methionine + 2 Reduced [2Fe-2S] ferredoxin + 8 H+ <=> Dihydrolipoylprotein + [Fe-S] cluster scaffold protein + 2 Hydrogen sulfide + 4 Fe2+ + 2 L-Methionine + 2 5'-Deoxyadenosine + 2 Oxidized [2Fe-2S] ferredoxin (R12424, EC 2.8.1.8). Catalysed by lipoyl synthase: lipA.

Glutathione biosynthesis, glutamate => glutathione (module M00118, complete in this genome)
(1) L-Glutamate => gamma-L-Glutamyl-L-cysteine. ATP + L-Glutamate + L-Cysteine <=> ADP + Orthophosphate + gamma-L-Glutamyl-L-cysteine (R00894, EC 6.3.2.2). Catalysed by glutamate---cysteine ligase: gshA (DM76_1500), gshA (DM76_794).
(2) gamma-L-Glutamyl-L-cysteine => Glutathione. ATP + gamma-L-Glutamyl-L-cysteine + Glycine <=> ADP + Orthophosphate + Glutathione (R00497, EC 6.3.2.3). Catalysed by glutathione synthase: gshB (DM76_795).

Cobalamin biosynthesis, anaerobic, uroporphyrinogen III => sirohydrochlorin => cobyrinate a,c-diamide (module M00924, partly present)
(1) Uroporphyrinogen III => Precorrin 2. 2 S-Adenosyl-L-methionine + Uroporphyrinogen III <=> 2 S-Adenosyl-L-homocysteine + Precorrin 2 (R03194, EC 2.1.1.107). Catalysed by uroporphyrin-III C-methyltransferase: cobA (DM76_2005), cobA (DM76_3526); uroporphyrinogen III methyltransferase / synthase: DM76_2151.
(2) Precorrin 2 => Sirohydrochlorin. Reaction R03947. No gene is listed for this step.
(3) Sirohydrochlorin => Cobalt-sirohydrochlorin. Sirohydrochlorin + Cobalt ion <=> Cobalt-sirohydrochlorin + 2 H+ (R05807, EC 4.99.1.3). Catalysed by sirohydrochlorin cobaltochelatase: DM76_2006.
(4) Cobalt-sirohydrochlorin => Cobalt-factor III. Cobalt-sirohydrochlorin + S-Adenosyl-L-methionine <=> Cobalt-factor III + S-Adenosyl-L-homocysteine (R05808, EC 2.1.1.151). Catalysed by precorrin-2/cobalt-factor-2 C20-methyltransferase: cobI (DM76_2977).
(5) Cobalt-factor III => Cobalt-precorrin 4. S-Adenosyl-L-methionine + Cobalt-factor III + Reduced acceptor <=> S-Adenosyl-L-homocysteine + Cobalt-precorrin 4 + Acceptor (R11580, EC 2.1.1.272). Catalysed by cobalt-precorrin 5A hydrolase / cobalt-factor III methyltransferase / precorrin-3B C17-methyltransferase: cobJ (DM76_2976).
(6) Cobalt-precorrin 4 => Cobalt-precorrin 5A. Cobalt-precorrin 4 + S-Adenosyl-L-methionine <=> Cobalt-precorrin 5A + S-Adenosyl-L-homocysteine (R05810, EC 2.1.1.271). Catalysed by precorrin-4/cobalt-precorrin-4 C11-methyltransferase: cobM (DM76_2983).
(7) Cobalt-precorrin 5A => Cobalt-precorrin 5B. Cobalt-precorrin 5A + H2O <=> Cobalt-precorrin 5B + Acetaldehyde (R07772, EC 3.7.1.12). Catalysed by cobalt-precorrin 5A hydrolase: DM76_2967; cobalt-precorrin 5A hydrolase / cobalt-factor III methyltransferase / precorrin-3B C17-methyltransferase: cobJ.
(8) Cobalt-precorrin 5B => Cobalt-precorrin 6. Cobalt-precorrin 5B + S-Adenosyl-L-methionine <=> Cobalt-precorrin 6 + S-Adenosyl-L-homocysteine (R07773, EC 2.1.1.195). Catalysed by cobalt-precorrin-5B (C1)-methyltransferase: cbiD (DM76_2981).
(9) Cobalt-precorrin 6 => Cobalt-dihydro-precorrin 6. Cobalt-precorrin 6 + NADH + H+ <=> Cobalt-dihydro-precorrin 6 + NAD+ (R05812, EC 1.3.1.106). Catalysed by precorrin-6A/cobalt-precorrin-6A reductase: DM76_2982.
(10) Cobalt-dihydro-precorrin 6 => Cobalt-precorrin 7. Cobalt-dihydro-precorrin 6 + S-Adenosyl-L-methionine <=> Cobalt-precorrin 7 + S-Adenosyl-L-homocysteine + CO2 (R07774, EC 2.1.1.196). Catalysed by precorrin-6B C5,15-methyltransferase / cobalt-precorrin-6B C5,C15-methyltransferase: cbiT (DM76_2980).
(11) Cobalt-precorrin 7 => Cobalt-precorrin 8. Cobalt-precorrin 7 + S-Adenosyl-L-methionine <=> Cobalt-precorrin 8 + S-Adenosyl-L-homocysteine (R07775, EC 2.1.1.289). Catalysed by precorrin-6B C5,15-methyltransferase / cobalt-precorrin-6B C5,C15-methyltransferase: cbiT.
(12) Cobalt-precorrin 8 <=> Cobyrinate (R05814, EC 5.4.99.60). Catalysed by precorrin-8X/cobalt-precorrin-8 methylmutase: DM76_2978.
